One subsystem of E. coli iJR904 (bioasp/meneco-pp), a genome-scale metabolic model of an organism or community that the file does not name: 29 reactions.
The model file names no subsystems; reactions are grouped by the subsystem or pathway that their identifiers have in BiGG, VMH, KEGG or MetaCyc, so a group may be only a fragment of its pathway.

1. Acetyl-CoA acyltransferase (hexadecanoyl-CoA), (r)
   3oodcoa + CoA <=> Palmitoyl-CoA (n-C16:0CoA) + Acetyl-CoA  (cytosol)

2. Acetyl-CoA C-acetyltransferase, EC 2.3.1.9
   2 Acetyl-CoA <=> CoA + Acetoacetyl-CoA  (cytosol)

3. 3-hydroxyacyl-CoA dehydrogenase (acetoacetyl-CoA), EC 1.1.1.35
   Acetoacetyl-CoA + H+ + NADH <=> NAD+ + (S)-3-Hydroxybutanoyl-CoA  (cytosol)

4. 3-hydroxyacyl-CoA dehydratase (3-hydroxybutanoyl-CoA), EC 4.2.1.150, 4.2.1.17, 4.2.1.55
   (S)-3-Hydroxybutanoyl-CoA <=> H2O + Crotonoyl-CoA  (cytosol)

5. Acetyl-CoA C-acyltransferase (butanoyl-CoA) (r), EC 2.3.1.16, 2.3.1.9
   Acetyl-CoA + Butanoyl-CoA <=> CoA + 3-Oxohexanoyl-CoA  (cytosol)

6. Acetyl-CoA C-acyltransferase (octanoyl-CoA) (r), EC 2.3.1.16, 2.3.1.9
   Acetyl-CoA + Octanoyl-CoA (n-C8:0CoA) <=> 3-Oxodecanoyl-CoA + CoA  (cytosol)

7. Acetyl-CoA C-acyltransferase (dodecanoyl-CoA) (r), EC 2.3.1.16, 2.3.1.9
   Acetyl-CoA + Dodecanoyl-CoA (n-C12:0CoA) <=> 3-Oxotetradecanoyl-CoA + CoA  (cytosol)

8. 3-hydroxyacyl-CoA dehydrogenase (3-oxotetradecanoyl-CoA), EC 1.1.1.211, 1.1.1.35
   3-Oxotetradecanoyl-CoA + H+ + NADH <=> NAD+ + (S)-3-Hydroxytetradecanoyl-CoA  (cytosol)

9. 3-hydroxyacyl-CoA dehydratase (3-hydroxytetradecanoyl-CoA), EC 4.2.1.17, 4.2.1.74
   (S)-3-Hydroxytetradecanoyl-CoA <=> H2O + Trans-Tetradec-2-enoyl-CoA  (cytosol)

10. Acyl-CoA dehydrogenase (tetradecanoyl-CoA), EC 1.3.3.6, 1.3.8.7, 1.3.8.8
   FAD + Tetradecanoyl-CoA (n-C14:0CoA) <=> FADH2 + Trans-Tetradec-2-enoyl-CoA  (cytosol)

11. Acetyl-CoA carboxylase, EC 6.4.1.2
   Acetyl-CoA + ATP C10H12N5O13P3 + Bicarbonate => ADP C10H12N5O10P2 + Malonyl CoA C24H33N7O19P3S + H+ + Phosphate  (cytosol)

12. Malonyl-CoA-ACP transacylase, EC 2.3.1.-, 2.3.1.0, 2.3.1.39
   ACP + Malonyl CoA C24H33N7O19P3S <=> Malonyl-[acyl-carrier protein] + CoA  (cytosol)

13. Beta-ketoacyl-ACP synthase (2), EC 2.3.1.180
   Acetyl-CoA + H+ + Malonyl-[acyl-carrier protein] => CO2 + CoA + Acetoacetyl-ACP  (cytosol)

14. Malonyl-ACP decarboxylase, EC 2.3.1, 4.1.1.87
   H+ + Malonyl-[acyl-carrier protein] => CO2 + Acetyl-ACP  (cytosol)

15. Acetyl-CoA ACP transacylase, EC 2.3.1.-, 2.3.1.179, 2.3.1.180
   ACP + Acetyl-CoA <=> Acetyl-ACP + CoA  (cytosol)

16. Acyl-CoA dehydrogenase (hexadecanoyl-CoA), EC 1.3.3.6, 1.3.8.7, 1.3.8.8
   FAD + Palmitoyl-CoA (n-C16:0CoA) <=> FADH2 + Trans-Hexadec-2-enoyl-CoA  (cytosol)

17. 3-cis-2-trans-enoyl-CoA isomerase, EC 5.3.3.8
   Hexadecenoyl-CoA (n-C16:1CoA) <=> Trans-Hexadec-2-enoyl-CoA  (cytosol)

18. Acyl-CoA dehydrogenase (hexanoyl-CoA), EC 1.3.99.3
   FAD + Hexanoyl-CoA (n-C6:0CoA) <=> FADH2 + Trans-Hex-2-enoyl-CoA  (cytosol)

19. 3-hydroxyacyl-CoA dehydratase (3-hydroxyhexanoyl-CoA), EC 4.2.1.17, 4.2.1.74
   (S)-3-Hydroxyhexanoyl-CoA <=> H2O + Trans-Hex-2-enoyl-CoA  (cytosol)

20. Acyl-CoA dehydrogenase (decanoyl-CoA), EC 1.3.99.3
   Decanoyl-CoA (n-C10:0CoA) + FAD <=> FADH2 + Trans-Dec-2-enoyl-CoA  (cytosol)

21. Acyl-CoA dehydrogenase (octadecanoyl-CoA)
   FAD + Stearoyl-CoA (n-C18:0CoA) <=> FADH2 + Trans-Octadec-2-enoyl-CoA  (cytosol)

22. 3-cis-2-trans-enoyl-CoA isomerase, EC 5.3.3.8
   Octadecenoyl-CoA (n-C18:1CoA) <=> Trans-Octadec-2-enoyl-CoA  (cytosol)

23. 3-hydroxyacyl-CoA dehydratase (3-hydroxyoctadecanoyl-CoA), EC 4.2.1.134, 4.2.1.17
   (S)-3-Hydroxyoctadecanoyl-CoA <=> Trans-Octadec-2-enoyl-CoA + H2O  (cytosol)

24. 3-hydroxyacyl-CoA dehydrogenase (3-oxooctanoyl-CoA), EC 1.1.1.211, 1.1.1.35
   3-Oxooctanoyl-CoA + H+ + NADH <=> NAD+ + (S)-3-Hydroxyoctanoyl-CoA  (cytosol)

25. 3-hydroxyacyl-CoA dehydratase (3-hydroxyoctanoyl-CoA), EC 4.2.1.17, 4.2.1.74
   (S)-3-Hydroxyoctanoyl-CoA <=> Trans-Oct-2-enoyl-CoA + H2O  (cytosol)

26. 3-hydroxyacyl-CoA dehydrogenase (3-oxododecanoyl-CoA), EC 1.1.1.211, 1.1.1.35
   3-Oxododecanoyl-CoA + H+ + NADH <=> NAD+ + (S)-3-Hydroxydodecanoyl-CoA  (cytosol)

27. 3-hydroxyacyl-CoA dehydratase (3-hydroxydodecanoyl-CoA), EC 4.2.1.17, 4.2.1.74
   (S)-3-Hydroxydodecanoyl-CoA <=> H2O + Trans-Dodec-2-enoyl-CoA  (cytosol)

28. 3-hydroxyacyl-CoA dehydrogenase (3-oxohexadecanoyl-CoA), EC 1.1.1.211, 1.1.1.35
   3-Oxohexadecanoyl-CoA + H+ + NADH <=> (S)-3-Hydroxyhexadecanoyl-CoA + NAD+  (cytosol)

29. 3-hydroxyacyl-CoA dehydrogenase (3-oxooctadecanoyl-CoA), peroxisomal, EC 1.1.1.35
   3oodcoa + H+ + NADH <=> NAD+ + (S)-3-Hydroxyoctadecanoyl-CoA  (cytosol)

Subsystem: Membrane Lipid Metabolism